One subsystem of ccme_p (ZOROLOLO/Chroococcidiopsis_GEM), a genome-scale metabolic model of an organism or community that the file does not name: 41 reactions and 3 genes.

1. (S)-3-Hydroxybutanoyl-CoA:NAD+ oxidoreductase, EC 1.1.1.35
   NAD + (S)-3-Hydroxybutyryl-CoA <-> H+ + NADH + Acetoacetyl-CoA  (cytosol)
   Genes: NZ_CP083761_1_2236 or NZ_CP083761_1_3066 or NZ_CP083762_1_676

2. 3-Hydroxypropionyl-CoA hydro-lyase, EC 4.2.1.17
   3-Hydroxypropanoyl-CoA <-> H2O + Acrylyl-CoA  (cytosol)
   Genes: NZ_CP083761_1_3066

3. 3-Hydroxyisopentyl-CoA hydro-lyase, EC 4.2.1.17
   3-Hydroxyisovaleryl-CoA <-> H2O + H+ + Dimethylacryloyl-CoA  (cytosol)
   Genes: NZ_CP083761_1_3066

4. (S)-3-Hydroxydodecanoyl-CoA hydro-lyase, EC 4.2.1.17
   (S)-3-Hydroxydodecanoyl-CoA <-> H2O + (2E)-Dodecenoyl-CoA  (cytosol)
   Genes: NZ_CP083761_1_3066

5. (2S,3S)-3-Hydroxy-2-methylbutanoyl-CoA hydro-liase, EC 4.2.1.17
   2-methyl-3-hydroxy-butyryl-CoA <-> H2O + Tiglyl-CoA  (cytosol)
   Genes: NZ_CP083761_1_3066

6. Enoyl-CoA-hydratase-1, EC 4.2.1.17
   H2O + H+ + Tiglyl-CoA <-> 3-Hydroxy-2-methyl-butyryl-CoA  (cytosol)
   Genes: NZ_CP083761_1_3066

7. (S)-3-Hydroxyisobutyryl-CoA hydro-lyase, EC 4.2.1.17
   H2O + Methacrylyl-CoA <-> (S)-3-Hydroxyisobutyryl-CoA  (cytosol)
   Genes: NZ_CP083761_1_3066

8. (S)-3-Hydroxyhexadecanoyl-CoA:NAD+ oxidoreductase, EC 1.1.1.35
   NAD + (S)-3-Hydroxyhexadecanoyl-CoA <-> H+ + NADH + 3-Oxopalmitoyl-CoA  (cytosol)
   Genes: NZ_CP083761_1_2236 or NZ_CP083761_1_3066 or NZ_CP083762_1_676

9. (S)-3-Hydroxyhexadecanoyl-CoA hydro-lyase, EC 4.2.1.17
   (S)-3-Hydroxyhexadecanoyl-CoA <-> H2O + (2E)-Hexadecenoyl-CoA  (cytosol)
   Genes: NZ_CP083761_1_3066

10. (S)-3-Hydroxydodecanoyl-CoA:NAD+ oxidoreductase, EC 1.1.1.35
   NAD + (S)-3-Hydroxydodecanoyl-CoA <-> H+ + NADH + 3-Oxododecanoyl-CoA  (cytosol)
   Genes: NZ_CP083761_1_2236 or NZ_CP083761_1_3066 or NZ_CP083762_1_676

11. (S)-Hydroxydecanoyl-CoA:NAD+ oxidoreductase, EC 1.1.1.35
   NAD + (S)-Hydroxydecanoyl-CoA <-> H+ + NADH + 3-Oxodecanoyl-CoA  (cytosol)
   Genes: NZ_CP083761_1_2236 or NZ_CP083761_1_3066 or NZ_CP083762_1_676

12. (S)-Hydroxydecanoyl-CoA hydro-lyase, EC 4.2.1.17
   (S)-Hydroxydecanoyl-CoA <-> H2O + (2E)-Decenoyl-CoA  (cytosol)
   Genes: NZ_CP083761_1_3066

13. (S)-Hydroxyoctanoyl-CoA:NAD+ oxidoreductase, EC 1.1.1.35
   NAD + (S)-Hydroxyoctanoyl-CoA <-> H+ + NADH + 3-Oxooctanoyl-CoA  (cytosol)
   Genes: NZ_CP083761_1_2236 or NZ_CP083761_1_3066 or NZ_CP083762_1_676

14. (S)-Hydroxyoctanoyl-CoA hydro-lyase, EC 4.2.1.17
   (S)-Hydroxyoctanoyl-CoA <-> H2O + (2E)-Octenoyl-CoA  (cytosol)
   Genes: NZ_CP083761_1_3066

15. (S)-Hydroxyhexanoyl-CoA:NAD+ oxidoreductase, EC 1.1.1.35
   NAD + (S)-Hydroxyhexanoyl-CoA <-> H+ + NADH + 3-Oxohexanoyl-CoA  (cytosol)
   Genes: NZ_CP083761_1_2236 or NZ_CP083761_1_3066 or NZ_CP083762_1_676

16. (S)-Hydroxyhexanoyl-CoA hydro-lyase, EC 4.2.1.17
   (S)-Hydroxyhexanoyl-CoA <-> H2O + (2E)-Hexenoyl-CoA  (cytosol)
   Genes: NZ_CP083761_1_3066

17. 3alpha,7alpha,24-trihydroxy-5beta-cholestanoyl-CoA:NAD+ oxidoreductase, EC 1.1.1.35
   NAD + 3alpha,7alpha,24-Trihydroxy-5beta-cholestanoyl-CoA <-> H+ + NADH + 3alpha,7alpha-Dihydroxy-5beta-24-oxocholestanoyl-CoA  (cytosol)
   Genes: NZ_CP083761_1_2236 or NZ_CP083761_1_3066 or NZ_CP083762_1_676

18. 3alpha,7alpha,12alpha,24-tetrahydroxy-5beta-cholestanoyl-CoA:NAD+ oxidoreductase, EC 1.1.1.35
   NAD + 3alpha,7alpha,12alpha,24-Tetrahydroxy-5beta-cholestanoyl-CoA <-> H+ + NADH + 3alpha,7alpha,12alpha-Trihydroxy-5beta-24-oxocholestanoyl-CoA  (cytosol)
   Genes: NZ_CP083761_1_2236 or NZ_CP083761_1_3066 or NZ_CP083762_1_676

19. 3alpha,7alpha,12alpha,24-tetrahydroxy-5beta-cholestanoyl-CoA:NAD+ oxidoreductase, EC 1.1.1.35
   NAD + (24R,25R)-3alpha,7alpha,12alpha,24-Tetrahydroxy-5beta-cholestan-26- oyl-CoA <-> H+ + NADH + 3alpha,7alpha,12alpha-Trihydroxy-5beta-24-oxocholestanoyl-CoA  (cytosol)
   Genes: NZ_CP083761_1_2236 or NZ_CP083761_1_3066 or NZ_CP083762_1_676

20. (3S)-3-Hydroxyacyl-CoA:NAD+ oxidoreductase, EC 1.1.1.35
   NAD + (Hydroxymethylphenyl)succinyl-CoA <-> H+ + NADH + Benzoylsuccinyl-CoA  (cytosol)
   Genes: NZ_CP083761_1_2236 or NZ_CP083761_1_3066 or NZ_CP083762_1_676

21. cis-2-Methyl-5-isopropylhexa-2,5-dienoyl-CoA hydro-lyase, EC 4.2.1.17
   H2O + cis-2-Methyl-5-isopropylhexa-2,5-dienoyl-CoA <-> 3-Hydroxy-2,6-dimethyl-5-methylene-heptanoyl-CoA  (cytosol)
   Genes: NZ_CP083761_1_3066

22. trans-2-Methyl-5-isopropylhexa-2,5-dienoyl-CoA hydro-lyase, EC 4.2.1.17
   H2O + trans-2-Methyl-5-isopropylhexa-2,5-dienoyl-CoA <-> 3-Hydroxy-2,6-dimethyl-5-methylene-heptanoyl-CoA  (cytosol)
   Genes: NZ_CP083761_1_3066

23. (S)-3-hydroxyacyl-CoA:NAD+ oxidoreductase, EC 1.1.1.35
   H+ + NADH + 3-Oxoadipyl-CoA -> NAD + (3S)-3-Hydroxyadipyl-CoA  (cytosol)
   Genes: NZ_CP083761_1_2236 or NZ_CP083761_1_3066 or NZ_CP083762_1_676

24. (3S)-3-hydroxyacyl-CoA hydro-lyase, EC 4.2.1.17
   H2O + 5-Carboxy-2-pentenoyl-CoA <-> H+ + (3S)-3-Hydroxyadipyl-CoA  (cytosol)
   Genes: NZ_CP083761_1_3066

25. (3S)-3-Hydroxyacyl-CoA:NAD+ oxidoreductase, EC 1.1.1.35
   NAD + (S)-3-Hydroxyacyl-CoA <-> H+ + NADH + 3-Oxoacyl-CoA  (cytosol)
   Genes: NZ_CP083761_1_2236 or NZ_CP083761_1_3066 or NZ_CP083762_1_676

26. (3S)-3-Hydroxyacyl-CoA hydro-lyase, EC 4.2.1.17
   (S)-3-Hydroxyacyl-CoA <-> H2O + trans-2-Enoyl-CoA  (cytosol)
   Genes: NZ_CP083761_1_3066

27. (3R)-3-Hydroxyacyl-CoA hydro-lyase, EC 4.2.1.17
   (R)-3-Hydroxyacyl-CoA <-> H2O + cis-2,3-Dehydroacyl-CoA  (cytosol)
   Genes: NZ_CP083761_1_3066

28. (S)-3-Hydroxytetradecanoyl-CoA:NAD+ oxidoreductase, EC 1.1.1.35
   H+ + NADH + 3-Oxotetradecanoyl-CoA -> NAD + (S)-3-Hydroxytetradecanoyl-CoA  (cytosol)
   Genes: NZ_CP083761_1_2236 or NZ_CP083761_1_3066 or NZ_CP083762_1_676

29. (S)-3-Hydroxytetradecanoyl-CoA hydro-lyase, EC 4.2.1.17
   (S)-3-Hydroxytetradecanoyl-CoA <-> H2O + (2E)-Tetradecenoyl-CoA  (cytosol)
   Genes: NZ_CP083761_1_3066

30. rxn07679, EC 4.2.1.17
   3-Hydroxy-OPC8-CoA <-> H2O + trans-2-Enoyl-OPC8-CoA  (cytosol)
   Genes: NZ_CP083761_1_3066

31. rxn07680, EC 1.1.1.35
   NAD + 3-Hydroxy-OPC8-CoA <-> H+ + NADH + 3-Oxo-OPC8-CoA  (cytosol)
   Genes: NZ_CP083761_1_2236 or NZ_CP083761_1_3066 or NZ_CP083762_1_676

32. rxn07683, EC 4.2.1.17
   3-Hydroxy-OPC6-CoA <-> H2O + trans-2-Enoyl-OPC6-CoA  (cytosol)
   Genes: NZ_CP083761_1_3066

33. rxn07684, EC 1.1.1.35
   NAD + 3-Hydroxy-OPC6-CoA <-> H+ + NADH + 3-Oxo-OPC6-CoA  (cytosol)
   Genes: NZ_CP083761_1_2236 or NZ_CP083761_1_3066 or NZ_CP083762_1_676

34. rxn07687, EC 4.2.1.17
   3-Hydroxy-OPC4-CoA <-> H2O + trans-2-Enoyl-OPC4-CoA  (cytosol)
   Genes: NZ_CP083761_1_3066

35. rxn07688, EC 1.1.1.35
   NAD + 3-Hydroxy-OPC4-CoA <-> H+ + NADH + 3-Oxo-OPC4-CoA  (cytosol)
   Genes: NZ_CP083761_1_2236 or NZ_CP083761_1_3066 or NZ_CP083762_1_676

36. 3-hydroxy-5-methylhex-4-enoyl-CoA hydro-lyase, EC 4.2.1.17
   H2O + (2E)-5-Methylhexa-2,4-dienoyl-CoA <-> 3-Hydroxy-5-methylhex-4-enoyl-CoA  (cytosol)
   Genes: NZ_CP083761_1_3066

37. 3-hydroxy-5-methylhex-4-enoyl-CoA:NAD+ oxidoreductase, EC 1.1.1.35
   NAD + 3-Hydroxy-5-methylhex-4-enoyl-CoA <-> H+ + NADH + 5-Methyl-3-oxo-4-hexenoyl-CoA  (cytosol)
   Genes: NZ_CP083761_1_2236 or NZ_CP083761_1_3066 or NZ_CP083762_1_676

38. 3-hydroxyacyl-CoA dehydratase (3-hydroxyoctadecanoyl-CoA), EC 4.2.1.17
   (S)-3-Hydroxyoctadecanoyl-CoA <-> H2O + (2E)-Octadecenoyl-CoA  (cytosol)
   Genes: NZ_CP083761_1_3066

39. 3-hydroxyacyl-CoA dehydrogenase (3-oxooctadecanoyl-CoA), EC 1.1.1.35
   NAD + (S)-3-Hydroxyoctadecanoyl-CoA -> H+ + NADH + 3-Oxostearoyl-CoA  (cytosol)
   Genes: NZ_CP083761_1_2236 or NZ_CP083761_1_3066 or NZ_CP083762_1_676

40. Enoyl-CoA hydratase, EC 4.2.1.17
   H2O + H+ + Methacrylyl-CoA <-> 3-Hydroxyisobutyryl-CoA  (cytosol)
   Genes: NZ_CP083761_1_3066

41. 3-Hydroxy-2-methylpropanoate:NAD+ oxidoreductase, EC 1.1.1.35
   NAD + (2R)-3-hydroxy-2-methylpropanoate <-> H+ + NADH + (2S)-2-methyl-3-oxopropanoate  (cytosol)
   Genes: NZ_CP083761_1_2236 or NZ_CP083761_1_3066 or NZ_CP083762_1_676

Subsystem: methyl ketone biosynthesis (engineered)